A KEGG organism pathway
Organism: Campylobacter jejuni subsp. jejuni NCTC 11168-BN148 (Prokaryotes > Bacteria > Campylobacterota > Campylobacter)
Projected from a reference pathway through KEGG orthologs, so not all of it need apply to this organism.

Interactions and regulation (reference wiring, genes placed by orthology)
* Key: -> activation, -| inhibition, => induced expression, =| repressed expression, --- binding, -+- dissociation, ..> indirect effect, -/- lost interaction, ... state change.
* BN148_0299 [blaOXA-61] -| beta-Lactam antibiotics
* beta-Lactam antibiotics -| pbpA; pbpC; pbpB; the complex of cmeB + cmeA + cmeD/cmeC

Genes
* cmeA (BN148_0367c): periplasmic fusion protein CmeA [K03585]
* cmeB (BN148_0366c): inner membrane efflux transporter CmeB [K18138]
* cmeC (BN148_0365c): outer membrane channel protein CmeC [K18139]
* cmeD (BN148_1031): multidrug efflux system outer membrane protein [K12340]
* pbpA (BN148_0508): penicillin-binding protein [K05366; EC 2.4.99.28, 3.4.16.4]
* pbpC (BN148_0652): penicillin-binding protein [K05515; EC 3.4.16.4]
* pbpB (BN148_0525c): penicillin-binding protein [K03587; EC 3.4.16.4]
* BN148_0299: periplasmic beta-lactamase [K19210; EC 3.5.2.6]

This pathway is beta-Lactam resistance - Campylobacter jejuni subsp. jejuni NCTC 11168-BN148.
KEGG pathway cjb01501
Class: Human Diseases > Drug resistance: antimicrobial

The beta-lactam antibiotics are the most widely used group of antibiotics, which exert their effect by interfering with the structural crosslinking of peptidoglycans in bacterial cell walls. Over the past decades, a rapid increase in the number of beta-lactam-resistant clinical isolates is observed. Bacterial resistance to beta-lactam antibiotics can be achieved by any of the following strategies: producing inactivating enzymes called beta-lactamases, altering the beta-lactam targets of penicillin-binding proteins (PBPs), reducing transport of beta-lactams into the periplasmic space via changes in porins, and using the mechanisms for exclusion of beta-lactams by way of efflux pumps. Resistance may result from intrinsic properties of organisms, through gene mutations, and through plasmid- and transposon-specified genes.
